Path2Models BMID000000142249: Glutathione metabolism
Organism: Bacillus subtilis subsp. subtilis 6051-HGW
12 reactions and 10 genes.
The model assigns no subsystems; reactions are grouped by the KEGG pathway of their KEGG reaction, so a group may be only a fragment of its pathway. Arrows are two-way because the pipeline did not curate directions.

1. 6-phospho-D-gluconate:NADP+ 2-oxidoreductase (decarboxylating) (MNXR2793_i), EC 1.1.1.-, 1.1.1.44
   CO(2) + D-ribulose 5-phosphate(2-) + NADPH <-> 6-phosphonatooxy-D-gluconate + NADP(+)  (intracellular)
   Genes: BSU6051_23860 or BSU6051_25730 or BSU6051_40080

2. D-glucose-6-phosphate:NADP+ 1-oxidoreductase (MNXR2456_i), EC 1.1.1.49
   H(+) + 6-O-phosphono-D-glucono-1,5-lactone + NADPH <-> NADP(+) + beta-D-glucose 6-phosphate(2-)  (intracellular)
   Genes: BSU6051_23850

3. Isocitrate:NADP+ oxidoreductase (decarboxylating) (MNXR31729_i), EC 1.1.1.42
   CO(2) + 2-oxoglutarate + NADPH <-> NADP(+) + isocitrate(3-)  (intracellular)
   Genes: BSU6051_29130

4. S-adenosylmethioninamine:spermidine 3-aminopropyltransferase (MNXR4895_i), EC 2.5.1.16, 2.5.1.22
   H(+) + 5'-S-methyl-5'-thioadenosine + spermine(4+) <-> spermidine(3+) + S-adenosylmethioninaminium  (intracellular)
   Genes: BSU6051_37500

5. S-adenosylmethioninamine:putrescine 3-aminopropyltransferase (MNXR4892_i), EC 2.5.1.16
   H(+) + spermidine(3+) + 5'-S-methyl-5'-thioadenosine <-> putrescine + S-adenosylmethioninaminium  (intracellular)
   Genes: BSU6051_37500

6. S-adenosylmethioninamine:cadaverine 3-aminopropyltransferase (MNXR60752_i), EC 2.5.1.16
   H(+) + 5'-S-methyl-5'-thioadenosine + aminopropylcadaverine <-> S-adenosylmethioninaminium + cadaverine  (intracellular)
   Genes: BSU6051_37500

7. (5-Glutamyl)-peptide:amino-acid 5-glutamyltransferase (MNXR48635_i), EC 2.3.2.2
   H2O + R-S-Glutathione <-> H(+) + R-S-Cysteinylglycine + L-glutamate  (intracellular)
   Genes: BSU6051_18410 or BSU6051_36100

8. R04951 (MNXR15854_i), EC 3.4.11.1, 3.4.11.2, 3.4.11.23, 3.4.13.-
   H2O + R-S-Cysteinylglycine <-> S-alkyl-L-cysteine + glycine  (intracellular)
   Genes: BSU6051_32050

9. L-cysteinylglycine dipeptidase (MNXR718_i), EC 3.4.11.1, 3.4.11.2, 3.4.11.23, 3.4.13.-, 3.4.13.18, 3.4.13.3
   H2O + L-cysteinylglycine <-> glycine + L-cysteine zwitterion  (intracellular)
   Genes: BSU6051_32050

10. glutathione gamma-glutamylaminopeptidase (MNXR31648_i), EC 2.3.2.2, 3.4.11.4, 3.4.19.13
   H2O + glutathione <-> L-cysteinylglycine + L-glutamate  (intracellular)
   Genes: BSU6051_18410 or BSU6051_36100

11. glutathione:L-amino-acid 5-glutamyltransferase (MNXR54737_i), EC 2.3.2.2
   H(+) + an L-amino acid + glutathione <-> 5-L-glutamyl amino acid + L-cysteinylglycine  (intracellular)
   Genes: BSU6051_18410 or BSU6051_36100

12. glutathione:hydrogen-peroxide oxidoreductase (MNXR2828_i), EC 1.11.1.9
   hydrogen peroxide + 2 glutathione <-> glutathione disulfide(2-) + 2 H2O  (intracellular)
   Genes: BSU6051_21900